A KEGG organism pathway
Organism: Streptococcus pyogenes SSI-1 (serotype M3) (Prokaryotes > Bacteria > Bacilli > Streptococcus)
Projected from a reference pathway through KEGG orthologs, so not all of it need apply to this organism.

Reaction sequence 1:
Step 1: D-Fructose 6-phosphate => D-Glucosamine 6-phosphate. L-Glutamine + D-Fructose 6-phosphate <=> L-Glutamate + D-Glucosamine 6-phosphate (R00768, EC 2.6.1.16). Catalysed by glutamine---fructose-6-phosphate transaminase (isomerizing): SPs1109.
Step 2: D-Glucosamine 6-phosphate <=> alpha-D-Glucosamine 1-phosphate. alpha-D-Glucosamine 1-phosphate <=> D-Glucosamine 6-phosphate (R02060, EC 5.4.2.10). Catalysed by phosphoglucosamine mutase: SPs1182.
Step 3: alpha-D-Glucosamine 1-phosphate => N-Acetyl-alpha-D-glucosamine 1-phosphate. Acetyl-CoA + alpha-D-Glucosamine 1-phosphate <=> CoA + N-Acetyl-alpha-D-glucosamine 1-phosphate (R05332, EC 2.3.1.157). Catalysed by bifunctional UDP-N-acetylglucosamine pyrophosphorylase / glucosamine-1-phosphate N-acetyltransferase: SPs1545.
Step 4: N-Acetyl-alpha-D-glucosamine 1-phosphate => UDP-N-acetyl-alpha-D-glucosamine. UTP + N-Acetyl-alpha-D-glucosamine 1-phosphate <=> Diphosphate + UDP-N-acetyl-alpha-D-glucosamine (R00416, EC 2.7.7.23). Catalysed by bifunctional UDP-N-acetylglucosamine pyrophosphorylase / glucosamine-1-phosphate N-acetyltransferase: SPs1545.
Step 5: UDP-N-acetyl-alpha-D-glucosamine => UDP-N-acetyl-3-(1-carboxyvinyl)-D-glucosamine. Phosphoenolpyruvate + UDP-N-acetyl-alpha-D-glucosamine <=> UDP-N-acetyl-3-(1-carboxyvinyl)-D-glucosamine + Orthophosphate (R00660, EC 2.5.1.7). Catalysed by UDP-N-acetylglucosamine 1-carboxyvinyltransferase: SPs0827, SPs1352.
Step 6: UDP-N-acetyl-3-(1-carboxyvinyl)-D-glucosamine => UDP-N-acetylmuramate. UDP-N-acetylmuramate + NAD+ <=> UDP-N-acetyl-3-(1-carboxyvinyl)-D-glucosamine + NADH + H+ (R03191, EC 1.3.1.98). Catalysed by UDP-N-acetylmuramate dehydrogenase: SPs0963. Alternatively: UDP-N-acetylmuramate + NADP+ <=> UDP-N-acetyl-3-(1-carboxyvinyl)-D-glucosamine + NADPH + H+ (R03192, EC 1.3.1.98). Catalysed by UDP-N-acetylmuramate dehydrogenase: SPs0963.

Reaction sequence 2:
Step 1: alpha-D-Glucose => alpha-D-Glucose 6-phosphate. ATP + alpha-D-Glucose <=> ADP + alpha-D-Glucose 6-phosphate (R01786, EC 2.7.1.2). Catalysed by glucokinase: SPs0682.
Step 2: alpha-D-Glucose 6-phosphate <=> D-Glucose 1-phosphate. D-Glucose 1-phosphate <=> alpha-D-Glucose 6-phosphate (R00959, EC 5.4.2.2). Catalysed by phosphoglucomutase: SPs0704, SPs1064.
Step 3: D-Glucose 1-phosphate <=> UDP-glucose. UTP + D-Glucose 1-phosphate <=> Diphosphate + UDP-glucose (R00289, EC 2.7.7.9). Catalysed by UTP--glucose-1-phosphate uridylyltransferase: SPs0166, SPs1849.

Further reactions:
UDP-glucose => UDP-glucuronate. UDP-glucose + H2O + 2 NAD+ <=> UDP-glucuronate + 2 NADH + 2 H+ (R00286, EC 1.1.1.22). Catalysed by UDPglucose 6-dehydrogenase: SPs1468, SPs1848.
D-Fructose 6-phosphate <=> D-Mannose 6-phosphate. D-Mannose 6-phosphate <=> D-Fructose 6-phosphate (R00772, EC 5.3.1.8). Catalysed by mannose-6-phosphate isomerase: SPs0301.
D-Glucosamine 6-phosphate => D-Fructose 6-phosphate. D-Glucosamine 6-phosphate + H2O <=> D-Fructose 6-phosphate + Ammonia (R00765, EC 3.5.99.6). Catalysed by glucosamine-6-phosphate deaminase: SPs0798.
N-Acetyl-D-mannosamine 6-phosphate <=> N-Acetyl-D-glucosamine 6-phosphate. N-Acetyl-D-glucosamine 6-phosphate <=> N-Acetyl-D-mannosamine 6-phosphate (R02087, EC 5.1.3.9). Catalysed by N-acylglucosamine-6-phosphate 2-epimerase: SPs0184.
N-Acetyl-D-glucosamine 6-phosphate => D-Glucosamine 6-phosphate. N-Acetyl-D-glucosamine 6-phosphate + H2O <=> D-Glucosamine 6-phosphate + Acetate (R02059, EC 3.5.1.25). Catalysed by N-acetylglucosamine-6-phosphate deacetylase: SPs0392.
alpha-D-Glucose 6-phosphate <=> beta-D-Fructose 6-phosphate (R02740, EC 5.3.1.9). Catalysed by glucose-6-phosphate isomerase: SPs0162.
alpha-D-Glucose 6-phosphate <=> D-Fructose 6-phosphate (R13199, EC 5.3.1.9). Catalysed by glucose-6-phosphate isomerase: SPs0162.
D-Glucose 1-phosphate => dTDP-glucose. dTTP + D-Glucose 1-phosphate <=> Diphosphate + dTDP-glucose (R02328, EC 2.7.7.24). Catalysed by glucose-1-phosphate thymidylyltransferase: SPs1206.
D-Mannose => D-Mannose 6-phosphate. Protein N(pi)-phospho-L-histidine + D-Mannose <=> Protein histidine + D-Mannose 6-phosphate (R02630, EC 2.7.1.191). Catalysed by mannose PTS system EIIA component: SPs0942; mannose PTS system EIIAB component: SPs0356; mannose PTS system EIIC component: SPs0355; mannose PTS system EIID component: SPs0354, SPs0945.
D-Fructose => D-Fructose 6-phosphate. ATP + D-Fructose <=> ADP + D-Fructose 6-phosphate (R00760, EC 2.7.1.4). Catalysed by fructokinase: SPs0300.
N-Acetyl-D-galactosamine => N-Acetyl-D-galactosamine 6-phosphate. N-Acetyl-D-galactosamine + Protein N(pi)-phospho-L-histidine <=> N-Acetyl-D-galactosamine 6-phosphate + Protein histidine (R08366, EC 2.7.1.-). Catalysed by N-acetylgalactosamine PTS system EIIA component: SPs1409; N-acetylgalactosamine PTS system EIIB component: SPs1410; N-acetylgalactosamine PTS system EIIC component: SPs1411; N-acetylgalactosamine PTS system EIID component: SPs1412.
D-Galactosamine => D-Galactosamine 6-phosphate. D-Galactosamine + Protein N(pi)-phospho-L-histidine <=> D-Galactosamine 6-phosphate + Protein histidine (R08367, EC 2.7.1.-). Catalysed by N-acetylgalactosamine PTS system EIIA component: SPs1409.

The pathway described above: Amino sugar and nucleotide sugar metabolism - Streptococcus pyogenes SSI-1 (serotype M3)
KEGG pathway sps00520
Class: Metabolism > Glycan biosynthesis and metabolism

Modules complete in this genome:
UDP-Glc biosynthesis, Glc => UDP-Glc (M00549)
UDP-GlcNAc biosynthesis, prokaryotes, Fru-6P => UDP-GlcNAc (M00909)
UDP-MurNAc biosynthesis, Fru-6P => UDP-MurNAc (M00995)
